220927.3 (emmamglass/ProbioticsAndWomensHealth): Taurine and hypotaurine metabolism
Organism: Mycobacterium saskatchewanense
7 reactions and 7 genes.
The model file names no subsystems; reactions are grouped by the subsystem or pathway that their identifiers have in BiGG, VMH, KEGG or MetaCyc, so a group may be only a fragment of its pathway.
The model names genes by KEGG entries, such as mit:OCO_42450. These are probably homologs, not this organism's own genes.

1. 3-Sulfino-L-alanine carboxy-lyase (rxn01784_c), EC 4.1.1.15, 4.1.1.29
   3-Sulfinoalanine + H+ → Hypotaurine + CO2  (cytosol)
   Genes: mit:OCO_42450

2. 3-Sulfo-L-Alanine Carboxy-Lyase (Taurine-Forming) (rxn01231_c), EC 4.1.1.-, 4.1.1.15, 4.1.1.29
   L-Cysteate + H+ → CO2 + Taurine  (cytosol)
   Genes: mit:OCO_42450

3. Taurine, 2-oxoglutarate:O2 oxidoreductase (sulfite-forming) (rxn03630_c), EC 1.14.11.17
   Taurine + O2 + 2-Oxoglutarate → Aminoacetaldehyde + CO2 + Succinate + Sulfite  (cytosol)
   Genes: aci:ACIAD1592

4. (5-L-Glutamyl)-Peptide:Taurine 5-Glutamyltransferase (rxn06025_c), EC 2.3.2.2
   (5-L-Glutamyl)-peptide + Taurine ⇌ 5-Glutamyl-taurine + Peptide  (cytosol)
   Genes: amd:AMED_0106 or mchi:AN480_03055

5. Taurine:2-oxoglutarate aminotransferase (rxn01233_c), EC 2.6.1.55
   2-Oxoglutarate + Taurine ⇌ Sulfoacetaldehyde + L-Glutamate  (cytosol)
   Genes: mdr:MDOR_01190

6. Acetate Kinase (Ec:2.7.2.1) (rxn34299_c), EC 2.7.2.15
   ATP + Acetate ⇌ ADP + Acetylphosphate  (cytosol)
   Genes: mshg:MSG_00608

7. Acetyl-Coa:Phosphate Acetyltransferase (rxn34298_c), EC 2.3.1.8
   Phosphate + Acetyl-CoA ⇌ CoA + Acetylphosphate  (cytosol)
   Genes: mmal:CKJ54_22210